ubiquinol-8 biosynthesis (eukaryotic) in Ruminococcus sp. CAG:254
Subsystem of 1262953.0 (lanl/friendlyNets), a genome-scale metabolic model of Ruminococcus sp. CAG:254. It holds 3 reactions.
The model file names no subsystems; reactions are grouped by the subsystem or pathway that their identifiers have in BiGG, VMH, KEGG or MetaCyc, so a group may be only a fragment of its pathway.

1. RXN-9277, EC 1.14.13.-
   NADPH + O2 + H+ + 3-Octaprenyl-4-hydroxybenzoate => 3,4-dihydroxy-5-all-trans-octaprenylbenzoate + H2O + NADP  (cytosol)

2. 3-octaprenyl-4,5-dihydroxybenzoate methyltransferase, EC 2.1.1.114
   S-Adenosyl-L-methionine + 3,4-dihydroxy-5-all-trans-octaprenylbenzoate => S-Adenosyl-homocysteine + H+ + 3-(3,7,11,15,19,23-octamethyltetracosa-2,6,10,14,18,22-hexaenyl) -4-hydroxy-5-methoxy-benzoic acid  (cytosol)

3. RXN-9283, EC 4.1.1.-
   3-(3,7,11,15,19,23-octamethyltetracosa-2,6,10,14,18,22-hexaenyl) -4-hydroxy-5-methoxy-benzoic acid + H+ => CO2 + 2-Octaprenyl-6-methoxyphenol  (cytosol)